Caffeine metabolism in Streptomyces violaceusniger Tu 4113
Subsystem of Path2Models BMID000000140277, a genome-scale metabolic model of Streptomyces violaceusniger Tu 4113. It holds 1 reaction and 1 gene.
The model assigns no subsystems; reactions are grouped by the KEGG pathway of their KEGG reaction, so a group may be only a fragment of its pathway. Arrows are two-way because the pipeline did not curate directions.

reaction | equation | compartment | EC | gene rule | PMID
MNXR60597_i: R07981 | 2 H2O + 1,3,7-trimethyluric acid + dioxygen ⇌ CO(2) + hydrogen peroxide + 3,6,8-Trimethylallantoin | intracellular | 1.7.3.3 | Strvi_2410 | -